One subsystem of H. lacustris strain nies (asaldivar93/haematococcus_lacustris), a genome-scale metabolic model of an organism or community that the file does not name: 4 reactions and 1 gene.
The model file names no subsystems; reactions are grouped by the subsystem or pathway that their identifiers have in BiGG, VMH, KEGG or MetaCyc, so a group may be only a fragment of its pathway.

reaction | equation | compartment | EC | gene rule | PMID
gamma-Linolenic acid:CoA ligase (AMP-forming) | gamma-linolenic acid + ATP + CoA -> gamma-linolenoyl-CoA + AMP + Diphosphate | cytoplasm | - | KAJ9524279.1 | -
Linoleic acid:CoA ligase (AMP-forming) | ATP + CoA + linoleic acid (all cis C18:2) n-6 -> AMP + linoleic coenzyme A + Diphosphate | cytoplasm | 6.2.1.3 | KAJ9524279.1 | -
Palmitate:CoA ligase (AMP-forming) | ATP + CoA + Hexadecanoate (n-C16:0) -> AMP + Palmitoyl-CoA (n-C16:0CoA) + Diphosphate | cytoplasm | 6.2.1.3 | KAJ9524279.1 | -
alpha-Linolenic acid:CoA ligase (AMP-forming) | ATP + CoA + alpha-Linolenic acid, C18:3, n-3 -> AMP + alpha-Linolenoyl-CoA + Diphosphate | cytoplasm | 6.2.1.3 | KAJ9524279.1 | -

Subsystem: Fatty acid activation